One subsystem of Lactobacillus helveticus strain KLDS1.8701 (Tjmoutinho/Lactobacillus), a genome-scale metabolic model of Lactobacillus helveticus: 3 reactions and 3 genes.
The model file names no subsystems; reactions are grouped by the subsystem or pathway that their identifiers have in BiGG, VMH, KEGG or MetaCyc, so a group may be only a fragment of its pathway.

reaction | equation | compartment | EC | gene rule | PMID
L-cysteinylglycine dipeptidase | H2O + Cys-Gly ⇌ Glycine + L-Cysteine | cytosol | 3.4.11.1, 3.4.11.2, 3.4.11.23 | 1587_._22_._peg_._1952 or 1587_._22_._peg_._1067 | -
glutathione gamma-glutamylaminopeptidase | L-Glutamate + Cys-Gly → H2O + GSH | cytosol | 2.3.2.2, 3.4.19.13 | - | -
Thiosulfate:thiol sulfurtransferase | 2 GSH + H2S2O3 ⇌ H+ + Sulfite + Oxidized glutathione + H2S | cytosol | 2.8.1.3 | 1587_._22_._peg_._1670 | -

Subsystem: Glutathione metabolism